A KEGG organism pathway
Organism: Spiroplasma chrysopicola (Prokaryotes > Bacteria > Mycoplasmatota > Spiroplasma)
Projected from a reference pathway through KEGG orthologs, so not all of it need apply to this organism.

[Reaction sequence 1]
(1) alpha-D-Glucose => alpha-D-Glucose 6-phosphate. ATP + alpha-D-Glucose <=> ADP + alpha-D-Glucose 6-phosphate (R01786, EC 2.7.1.2). Catalysed by glucokinase: glk (SCHRY_v1c00800).
(2) alpha-D-Glucose 6-phosphate <=> D-Fructose 6-phosphate (R13199, EC 5.3.1.9). Catalysed by glucose-6-phosphate isomerase: pgi (SCHRY_v1c01790).
(3) D-Fructose 6-phosphate => D-Fructose 1,6-bisphosphate. ATP + D-Fructose 6-phosphate <=> ADP + D-Fructose 1,6-bisphosphate (R00756, EC 2.7.1.11). Catalysed by 6-phosphofructokinase 1: pfkA (SCHRY_v1c06370).
(4) D-Fructose 1,6-bisphosphate <=> Glycerone phosphate + D-Glyceraldehyde 3-phosphate (R01068, EC 4.1.2.13). Catalysed by fructose-bisphosphate aldolase, class II: fbaA (SCHRY_v1c10020).
(5) Glycerone phosphate <=> D-Glyceraldehyde 3-phosphate. D-Glyceraldehyde 3-phosphate <=> Glycerone phosphate (R01015, EC 5.3.1.1). Catalysed by triosephosphate isomerase (TIM): tpiA (SCHRY_v1c01320).
(6) D-Glyceraldehyde 3-phosphate <=> 3-Phospho-D-glyceroyl phosphate. D-Glyceraldehyde 3-phosphate + Orthophosphate + NAD+ <=> 3-Phospho-D-glyceroyl phosphate + NADH + H+ (R01061, EC 1.2.1.12). Catalysed by glyceraldehyde 3-phosphate dehydrogenase (phosphorylating): gap (SCHRY_v1c01430).
(7) 3-Phospho-D-glyceroyl phosphate <=> 3-Phospho-D-glycerate. ATP + 3-Phospho-D-glycerate <=> ADP + 3-Phospho-D-glyceroyl phosphate (R01512, EC 2.7.2.3). Catalysed by phosphoglycerate kinase: pgk (SCHRY_v1c01250).
(8) 3-Phospho-D-glycerate <=> 2-Phospho-D-glycerate. 2-Phospho-D-glycerate <=> 3-Phospho-D-glycerate (R01518, EC 5.4.2.12). Catalysed by 2,3-bisphosphoglycerate-independent phosphoglycerate mutase: pgm (SCHRY_v1c02970).
(9) 2-Phospho-D-glycerate <=> Phosphoenolpyruvate. 2-Phospho-D-glycerate <=> Phosphoenolpyruvate + H2O (R00658, EC 4.2.1.11). Catalysed by enolase 1/2/3: eno (SCHRY_v1c07430).
(10) Phosphoenolpyruvate => Pyruvate. ATP + Pyruvate <=> ADP + Phosphoenolpyruvate (R00200, EC 2.7.1.40). Catalysed by pyruvate kinase: pyk (SCHRY_v1c06360).

[Reaction sequence 2]
(1) Acetyl-CoA <=> Acetyl phosphate. Acetyl-CoA + Orthophosphate <=> CoA + Acetyl phosphate (R00230, EC 2.3.1.8). Catalysed by phosphate acetyltransferase: eutD (SCHRY_v1c07570).
(2) Acetyl phosphate <=> Acetate. ATP + Acetate <=> ADP + Acetyl phosphate (R00315, EC 2.7.2.1). Catalysed by acetate kinase: ackA (SCHRY_v1c07560).

[Reaction sequence 3 (genes listed for only part of it)]
(1) CO2 + D-Ribulose 1,5-bisphosphate => 3-Phospho-D-glycerate. Reaction R00024. No gene is listed for this step.
(2) 3-Phospho-D-glycerate <=> 3-Phospho-D-glyceroyl phosphate. Reaction R01512 (pgk), as in step 7 of reaction sequence 1.
(3) 3-Phospho-D-glyceroyl phosphate <=> D-Glyceraldehyde 3-phosphate. Reaction R01061 (gap), as in step 6 of reaction sequence 1.
(4) D-Glyceraldehyde 3-phosphate <=> Glycerone phosphate. Reaction R01015 (tpiA), as in step 5 of reaction sequence 1.
(5) D-Glyceraldehyde 3-phosphate + Glycerone phosphate <=> D-Fructose 1,6-bisphosphate. Reaction R01068 (fbaA), as in step 4 of reaction sequence 1.
(6) D-Fructose 1,6-bisphosphate => D-Fructose 6-phosphate. D-Fructose 1,6-bisphosphate + H2O <=> D-Fructose 6-phosphate + Orthophosphate (R00762, EC 3.1.3.11). Catalysed by fructose-1,6-bisphosphatase II: glpX (SCHRY_v1c08380).
(7) D-Fructose 6-phosphate + D-Glyceraldehyde 3-phosphate <=> D-Erythrose 4-phosphate + D-Xylulose 5-phosphate (R01067, EC 2.2.1.1). Catalysed by transketolase: tkt (SCHRY_v1c05190).
(8) D-Erythrose 4-phosphate + Glycerone phosphate => Sedoheptulose 1,7-bisphosphate. Sedoheptulose 1,7-bisphosphate <=> Glycerone phosphate + D-Erythrose 4-phosphate (R01829, EC 4.1.2.13). Catalysed by fructose-bisphosphate aldolase, class II: fbaA.
(9) From the product of step 7: D-Erythrose 4-phosphate + D-Fructose 6-phosphate <=> Sedoheptulose 7-phosphate + D-Glyceraldehyde 3-phosphate. Reaction R08575. No gene is listed for this step.
(10) From the product of step 8: Sedoheptulose 1,7-bisphosphate => Sedoheptulose 7-phosphate. Reaction R01845. No gene is listed for this step.
(11) Sedoheptulose 7-phosphate + D-Glyceraldehyde 3-phosphate <=> D-Ribose 5-phosphate + D-Xylulose 5-phosphate (R01641, EC 2.2.1.1). Catalysed by transketolase: tkt.
(12) D-Ribose 5-phosphate <=> D-Ribulose 5-phosphate (R01056, EC 5.3.1.6). Catalysed by ribose 5-phosphate isomerase B: rpiB (SCHRY_v1c01180).
(13) From the product of step 11: D-Xylulose 5-phosphate <=> D-Ribulose 5-phosphate. D-Ribulose 5-phosphate <=> D-Xylulose 5-phosphate (R01529, EC 5.1.3.1). Catalysed by ribulose-phosphate 3-epimerase: rpe (SCHRY_v1c07720).
(14) D-Ribulose 5-phosphate => D-Ribulose 1,5-bisphosphate. Reaction R01523. No gene is listed for this step.

[Further reactions]
* Glycine => L-Serine. 5,10-Methylenetetrahydrofolate + Glycine + H2O <=> Tetrahydrofolate + L-Serine (R00945, EC 2.1.2.1). Catalysed by glycine hydroxymethyltransferase: glyA (SCHRY_v1c09750).
* Glycine => Ammonia. Glycine + Tetrahydrofolate + NAD+ <=> 5,10-Methylenetetrahydrofolate + Ammonia + CO2 + NADH + H+ (R01221, EC 1.4.1.27). Catalysed by dihydrolipoyl dehydrogenase: pdhD (SCHRY_v1c02780).
* Formate + Tetrahydrofolate => 10-Formyltetrahydrofolate. Tetrahydrofolate + Formate + ATP <=> ADP + Orthophosphate + 10-Formyltetrahydrofolate (R00943, EC 6.3.4.3). Catalysed by formate--tetrahydrofolate ligase: fhs (SCHRY_v1c05950).
* 10-Formyltetrahydrofolate => 5,10-Methenyltetrahydrofolate. 5,10-Methenyltetrahydrofolate + H2O <=> 10-Formyltetrahydrofolate + H+ (R01655, EC 3.5.4.9). Catalysed by methylenetetrahydrofolate dehydrogenase (NADP+) / methenyltetrahydrofolate cyclohydrolase: folD (SCHRY_v1c05960).
* 5,10-Methenyltetrahydrofolate => 5,10-Methylenetetrahydrofolate. 5,10-Methylenetetrahydrofolate + NADP+ <=> 5,10-Methenyltetrahydrofolate + NADPH (R01220, EC 1.5.1.5). Catalysed by methylenetetrahydrofolate dehydrogenase (NADP+) / methenyltetrahydrofolate cyclohydrolase: folD.
* Dihydrolipoylprotein => Lipoylprotein. Dihydrolipoylprotein + NAD+ <=> Lipoylprotein + NADH + H+ (R03815, EC 1.8.1.4). Catalysed by dihydrolipoyl dehydrogenase: pdhD.
* D-Ribose 5-phosphate <=> 5-Phospho-alpha-D-ribose 1-diphosphate. ATP + D-Ribose 5-phosphate <=> AMP + 5-Phospho-alpha-D-ribose 1-diphosphate (R01049, EC 2.7.6.1). Catalysed by ribose-phosphate pyrophosphokinase: prs (SCHRY_v1c01200).
* Pyruvate => Acetyl-CoA. Pyruvate + CoA + NAD+ <=> Acetyl-CoA + CO2 + NADH + H+ (R00209, EC 1.2.1.104). Catalysed by pyruvate dehydrogenase E1 component subunit alpha: pdhA (SCHRY_v1c02750); pyruvate dehydrogenase E1 component subunit beta: pdhB (SCHRY_v1c02760); dihydrolipoyl dehydrogenase: pdhD; pyruvate dehydrogenase E2 component (dihydrolipoyllysine-residue acetyltransferase): pdhC (SCHRY_v1c02770).
* D-Glyceraldehyde 3-phosphate => 3-Phospho-D-glycerate. D-Glyceraldehyde 3-phosphate + NADP+ + H2O <=> 3-Phospho-D-glycerate + NADPH + H+ (R01058, EC 1.2.1.9). Catalysed by glyceraldehyde-3-phosphate dehydrogenase (NADP+): gapN (SCHRY_v1c03580).
* 2-Oxoglutarate => Succinyl-CoA. 2-Oxoglutarate + CoA + NAD+ <=> Succinyl-CoA + CO2 + NADH + H+ (R08549, EC 1.2.1.105). Catalysed by dihydrolipoyl dehydrogenase: pdhD.
* alpha-D-Glucose 6-phosphate <=> beta-D-Fructose 6-phosphate (R02740, EC 5.3.1.9). Catalysed by glucose-6-phosphate isomerase: pgi.
* Ammonia => Carbamoyl phosphate. ATP + Ammonia + HCO3- <=> ADP + Carbamoyl phosphate + H2O (R00150, EC 2.7.2.2). Catalysed by carbamate kinase: arcC (SCHRY_v1c01740).

This pathway is Carbon metabolism - Spiroplasma chrysopicola.
KEGG pathway scr01200
Class: Pathway map

[Modules complete in this genome]
* Glycolysis, core module involving three-carbon compounds (M00002)
* PRPP biosynthesis, ribose-5P => PRPP (M00005)
* Glycolysis (Embden-Meyerhof pathway), glucose => pyruvate (M00001)
* Phosphate acetyltransferase-acetate kinase pathway, acetyl-CoA => acetate (M00579)
* Pyruvate oxidation, pyruvate => acetyl-CoA (M00307)
